Pathway: D-Amino acid metabolism - Vibrio vulnificus CMCP6
KEGG pathway vvu00470
Organism: Vibrio vulnificus CMCP6 (Prokaryotes > Bacteria > other Gammaproteobacteria > Vibrio)
Genes are placed on KEGG's reference pathway by orthology. The organism may not use every step.
Class: Metabolism > Metabolism of other amino acids

Reactions:
L-Arginine <=> D-Arginine (R00567, EC 5.1.1.10). Catalysed by amino-acid racemase: alr (VV2_0478).
L-Alanine <=> D-Alanine (R00401, EC 5.1.1.1). Catalysed by alanine racemase: alr (VV1_1393).
D-Alanine => D-Alanyl-D-alanine. ATP + 2 D-Alanine <=> ADP + Orthophosphate + D-Alanyl-D-alanine (R01150, EC 6.3.2.4). Catalysed by D-alanine-D-alanine ligase: VV2_0280.
L-Glutamine <=> D-Glutamine (R00579, EC 5.1.1.10). Catalysed by amino-acid racemase: alr.
D-Glutamine => D-Glutamate. D-Glutamine + H2O <=> D-Glutamate + Ammonia (R01579, EC 3.5.1.2). Catalysed by glutaminase: VV1_1517.
D-Glutamate => UDP-N-acetylmuramoyl-L-alanyl-D-glutamate. ATP + UDP-N-acetylmuramoyl-L-alanine + D-Glutamate <=> ADP + Orthophosphate + UDP-N-acetylmuramoyl-L-alanyl-D-glutamate (R02783, EC 6.3.2.9). Catalysed by UDP-N-acetylmuramoylalanine--D-glutamate ligase: murD (VV1_0580).
L-Glutamate <=> D-Glutamate (R00260, EC 5.1.1.3). Catalysed by glutamate racemase: murI (VV1_1175).
L-Serine <=> D-Serine (R00589, EC 5.1.1.10). Catalysed by amino-acid racemase: alr.
L-Ornithine <=> D-Ornithine (R00672, EC 5.1.1.10, 5.1.1.12). Catalysed by ornithine racemase: VV2_0675; amino-acid racemase: alr.
D-Phenylalanine => Phenylpyruvate. D-Phenylalanine + H2O + Quinone <=> Phenylpyruvate + Ammonia + Hydroquinone (R01374, EC 1.4.5.1). Catalysed by D-amino-acid dehydrogenase: VV1_0414.
L-Cysteine <=> D-Cysteine (R00903, EC 5.1.1.10). Catalysed by amino-acid racemase: alr.
LL-2,6-Diaminoheptanedioate <=> meso-2,6-Diaminoheptanedioate (R02735, EC 5.1.1.7). Catalysed by diaminopimelate epimerase: dapF (VV1_1127).
meso-2,6-Diaminoheptanedioate => L-Lysine. meso-2,6-Diaminoheptanedioate <=> L-Lysine + CO2 (R00451, EC 4.1.1.20). Catalysed by diaminopimelate decarboxylase: lysA (VV1_1126).
L-Lysine <=> D-Lysine (R00460, EC 5.1.1.10). Catalysed by amino-acid racemase: alr.
